One subsystem of AGORA2 Streptococcus mutans 3SN1, a genome-scale metabolic model of Streptococcus mutans 3SN1, version 2.01: 6 reactions and 11 genes.

1. Ferroxidase, EC 1.16.3.1
   4 Fe2+ + 4 H+ + O2 => 4 Fe3+ + 2 H2O  (cytosol)
   Genes: SMU26_RS01165

2. GTP diphosphokinase, EC 2.7.6.5
   ATP + GTP => AMP + Guanosine 3-diphosphate 5-triphosphate + H+  (cytosol)
   Genes: SMU26_RS08940 or (SMU26_RS05195 or SMU26_RS07035 or WP_002273474.1 or WP_002268771.1 or yjbM)

3. 5-Nucleotidase (dTMP), EC 3.1.3.35, 3.1.3.5, 3.1.3.89
   H2O + NMN => phosphate + N-Ribosylnicotinamide  (cytosol)
   Genes: SMU26_RS08770

4. Riboflavin Kinase, EC 2.7.1.26
   ATP + Riboflavin => ADP + FMN + H+  (cytosol)
   Genes: 857149.3.1512_17_19.peg

5. FMN Adenylyltransferase, EC 2.7.7.2
   ATP + FMN + H+ => FAD + Diphosphate  (cytosol)
   Genes: 857149.3.1512_17_19.peg

6. FMN reductase, EC 1.5.1.29
   FMN + H+ + NADH => Reduced FMN + NAD+  (cytosol)
   Genes: WP_002272880.1 or I6L88_RS03975

Genes: SMU26_RS01165, 857149.3.1512_17_19.peg, WP_002272880.1, I6L88_RS03975, SMU26_RS08940, SMU26_RS05195, SMU26_RS07035, WP_002273474.1, WP_002268771.1, yjbM, SMU26_RS08770

Subsystem: Vitamin B2 metabolism